One subsystem of AGORA2 Acinetobacter baumannii 6013113, a genome-scale metabolic model of Acinetobacter baumannii 6013113, version 2.01: 10 reactions and 7 genes.

1. acyl-carrier protein synthase, EC 2.7.8.7
   apoprotein + CoA -> acyl carrier protein + H+ + adenosine 3,5-bismonophosphate(4-)  (cytosol)

2. 3-methyl-2-oxobutanoate hydroxymethyltransferase, EC 2.1.2.11
   3-methyl-2-oxobutanoate + H2O + 5,10-Methylenetetrahydrofolate -> 2-Dehydropantoate + 5,6,7,8-Tetrahydrofolate  (cytosol)
   Genes: Acinetobacter_baumannii_6013113__.RAST.CDS.1045

3. 2 dehydropantoate 2 reductase, EC 1.1.1.169
   2-Dehydropantoate + H+ + NADPH <-> NADP+ + (R)-Pantoate  (cytosol)
   Genes: Acinetobacter_baumannii_6013113__.RAST.CDS.461

4. pantothenate synthase, EC 6.3.2.1
   beta-alanine + ATP + (R)-Pantoate -> AMP + H+ + (R)-Pantothenate + Diphosphate  (cytosol)
   Genes: Acinetobacter_baumannii_6013113__.RAST.CDS.1046

5. Pantothenate Kinase, EC 2.7.1.33
   ATP + (R)-Pantothenate -> D-4-Phosphopantothenate + ADP + H+  (cytosol)
   Genes: Acinetobacter_baumannii_6013113__.RAST.CDS.1236

6. Phosphopantothenate-Cysteine Ligase, EC 6.3.2.-, 6.3.2.5
   D-4-Phosphopantothenate + ATP + L-cysteine -> N-((R)-4-Phosphopantothenoyl)-L-cysteine + AMP + H+ + Diphosphate  (cytosol)
   Genes: Acinetobacter_baumannii_6013113__.RAST.CDS.1609

7. Phosphopantothenoylcysteine Decarboxylase, EC 4.1.1.36
   N-((R)-4-Phosphopantothenoyl)-L-cysteine + H+ -> CO2 + Pantetheine 4-phosphate  (cytosol)
   Genes: Acinetobacter_baumannii_6013113__.RAST.CDS.1609 and Acinetobacter_baumannii_6013113__.RAST.CDS.1609

8. Phosphopantetheine Adenylyltransferase (Ec 2.7.7.3)
   ATP + H+ + Pantetheine 4-phosphate -> Dephospho-CoA + Diphosphate  (cytosol)
   Genes: Acinetobacter_baumannii_6013113__.RAST.CDS.1687

9. Dephospho Coenzyme A Kinase, EC 2.7.1.24
   ATP + Dephospho-CoA -> ADP + CoA + H+  (cytosol)
   Genes: Acinetobacter_baumannii_6013113__.RAST.CDS.1334

10. (R)-4-Phosphopantothenate:L-Cysteine Ligase Ec:6.3.2.5
   D-4-Phosphopantothenate + CTP + L-cysteine -> N-((R)-4-Phosphopantothenoyl)-L-cysteine + CMP + H+ + Diphosphate  (cytosol)
   Genes: Acinetobacter_baumannii_6013113__.RAST.CDS.1609

Genes: Acinetobacter_baumannii_6013113__.RAST.CDS.1334, Acinetobacter_baumannii_6013113__.RAST.CDS.461, Acinetobacter_baumannii_6013113__.RAST.CDS.1045, Acinetobacter_baumannii_6013113__.RAST.CDS.1046, Acinetobacter_baumannii_6013113__.RAST.CDS.1236, Acinetobacter_baumannii_6013113__.RAST.CDS.1609, Acinetobacter_baumannii_6013113__.RAST.CDS.1687

Subsystem: CoA synthesis